Steroid metabolism in Homo sapiens
Subsystem of recon3d_qflux (kemplab/FBA-pipeline), a genome-scale metabolic model of Homo sapiens. It holds 116 reactions and 61 genes.

- 3'-Phosphoadenylyl Sulfate + 17Beta-Hydroxy-5Alpha-Androstan-3-One → H+ + Adenosine 3,5-Bismonophosphate + 5Alpha-Dihydrotestosterone Sulfate in the cytosol. 5Alpha-Dihydrotestosterone Sulfotransferase (EC 2.8.2.2), encoded by (SULT1A3) or (SULT2A1).
- H+ + NADPH + Cortisone ⇌ NADP+ + Cortisol in the endoplasmic reticulum. 11-Beta-Hydroxysteroid Dehydrogenase Type 1 (EC 1.1.1.146), encoded by HSD11B1.
- H+ + NADH + Cortisone ⇌ NAD+ + Cortisol in the endoplasmic reticulum. 11-Beta-Hydroxysteroid Dehydrogenase Type 2 (EC 1.1.1.27), encoded by HSD11B2.
- H+ + NADPH + Cortisol → Acetaldehyde + H2O + NADP+ + 11Beta-Hydroxyandrost-4-Ene-3,17-Dione in the endoplasmic reticulum. RE2768 (EC 2.3.1.65), encoded by CYP17A1.
- 2 Oxygen + H+ + NADPH + Cholesterol → 2 H2O + NADP+ + 4-Methylpentanal + Pregnenolone in the mitochondrion. Cytochrome P450 11A1, Mitochondrial [Precursor] (EC 1.14.15.67), encoded by CYP11A1. reaction sequence mx steps, grouped into single reaction uses adrenal ferredoxin NJ
- 11-Deoxycorticosterone + Oxygen + H+ + NADPH → H2O + NADP+ + Corticosterone in the mitochondrion. Steroid 11-Beta-Hydroxylase (EC 1.14.15.4), encoded by CYP11B1. Characterization of cyp11b1 activity in transfected cos-7 cells using 11-deoxycorticosterone (DOC) as substrate and corticosterone formation quantifed by HPLC
- Oxygen + H+ + NADPH + Corticosterone → H2O + NADP+ + 18-Hydroxycorticosterone in the mitochondrion. Corticosterone 18-Monooxygenase (EC 1.14.15.5), encoded by CYP11B2.
- Oxygen + H+ + NADPH + 18-Hydroxycorticosterone → 2 H2O + NADP+ + Aldosterone in the mitochondrion. Corticosterone 18-Monooxygenase (EC 1.14.15.5), encoded by CYP11B2.
- 11-Deoxycortisol + Oxygen + H+ + NADPH → H2O + NADP+ + Cortisol in the mitochondrion. Steroid 11-Beta-Hydroxylase (EC 1.14.15.4), encoded by CYP11B1. both PMID's refer to enzymatic data being characterised in transfected (with human cyp11b1) cos-7 cells for the conversion of  11-deoxycortisol to cortisol
- Oxygen + H+ + 2 NADPH + Cortisol → 2 H2O + 2 NADP+ + Acetate + 11Beta-Hydroxyandrost-4-Ene-3,17-Dione in the mitochondrion. RE2768, encoded by CYP17A1.
- 11-Deoxycorticosterone + 2 Oxygen + H+ + NADPH → 2 H2O + NADP+ + Aldosterone in the mitochondrion. Steroid 11-Beta-Hydroxylase (EC 1.14.15.4), encoded by CYP11B2. Characterization of cyp11b1 activity in transfected cos-7 cells using 11-deoxycorticosterone (DOC) as substrate and quantifying aldosterone production by HPLC
- H2O + 3Beta-Hydroxyandrost-5-En-17-One 3-Sulfate → H+ + 3Beta-Hydroxyandrost-5-En-17-One + Sulfate in the endoplasmic reticulum. Steryl-Sulfatase (EC 3.1.6.2), encoded by STS.
- NAD+ + 3Beta-Hydroxyandrost-5-En-17-One → H+ + NADH + Androst-4-Ene-3,17-Dione in the endoplasmic reticulum. 3 Beta-Hydroxysteroid Dehydrogenase/Delta 5->4-Isomerase Type I (EC 1.1.1.146), encoded by HSD3B2. kinetic studies done with recombinant human cDNA transfected into baculovirus
- H+ + NADH + Androst-4-Ene-3,17-Dione → NAD+ + Testosterone in the endoplasmic reticulum. 17-Beta-Hydroxysteroid Dehydrogenase (EC 1.1.1.62), encoded by HSD17B2. microsomal NAD as cofactor HSD type 2 recheck/confirm comparmentalization - type 1: cytosol, types 2,3: microsomes NJ
- 2 Oxygen + NADPH + Testosterone → 2 H2O + NADP+ + Estradiol + Formate in the endoplasmic reticulum. Aromatase (EC 1.14.14.1), encoded by CYP19A1. human aromatase cDNA transfected cell lines used and kinetic properties described with tritiated androstenedione as substrate
- Oxygen + H+ + NADPH + Estradiol → H2O + NADP+ + 4-Hydroxyestradiol in the endoplasmic reticulum. Cytochrome P450 1B1 (EC 1.14.14.1), encoded by (CYP1B1) or (CYP3A4). _4 hydroxylation of 17 beta estradiol NJ
- Estradiol + Uridine-5'-Diphosphate-Glucuronate → 17Beta-Estradiol 3-Glucosiduronic Acid + Uridine Diphosphate in the endoplasmic reticulum. UDP-Glucuronosyltransferase 1-10 Precursor, Microsomal (EC 2.4.1.17), encoded by (UGT1A10) or (UGT1A8).
- Bilirubin + Uridine-5'-Diphosphate-Glucuronate ⇌ Mono(Glucosyluronic Acid)Bilirubin + Uridine Diphosphate in the endoplasmic reticulum. UDP-Glucuronosyltransferase 1-10 Precursor, Microsomal (EC 2.4.1.17), encoded by UGT1A8. bil is taken up by cell - made reversible (actual measurements of deltaG/reversibility not described in literature currently) NJ. rate of estradiol (alpha and beta) glucuronidation by human bilirubin UGT quantified
- Oxygen + H+ + NADPH + Estradiol → H2O + NADP+ + Estriol in the endoplasmic reticulum. ESTRr, no gene assigned.
- Estriol + Uridine-5'-Diphosphate-Glucuronate → 16-Glucuronide-Estriol + Uridine Diphosphate in the endoplasmic reticulum. UDP-Glucuronosyltransferase 1-10 Precursor, Microsomal (EC 2.4.1.17), encoded by (UGT2B28) or (UGT1A10) or (UGT1A8) or (UGT2B4).
- Oxygen + H+ + NADPH + Testosterone → H2O + NADP+ + W Hydroxy Testosterone in the endoplasmic reticulum. Cytochrome P450 P450 3A43 (EC 1.14.14.1), encoded by CYP3A43. omega hydroxylation of testosterone NJ
- Oxygen + H+ + NADPH + Testosterone → 6-Beta-Hydroxy Testosterone + H2O + NADP+ in the endoplasmic reticulum. Cytochrome P450 P450 3A7 (EC 1.14.14.1), encoded by CYP3A7. _3 beta hydroxylation of testosterone NJ
- H+ + NADPH + Testosterone → 17Beta-Hydroxy-5Alpha-Androstan-3-One + NADP+ in the endoplasmic reticulum. 3-Oxo-5-Alpha-Steroid 4-Dehydrogenase (EC 1.3.99.5), encoded by (SRD5A1) or (SRD5A2). there are actually two types, but the difference between them lies in optimal pH function - grouped as one reaction at his point to eliminate redundancy. NADP known to be cofactor NJ. human 5alpha-HSD activity determined in transfected COS cells using C-14 labelled testosterone as substrate
- 17Beta-Hydroxy-5Alpha-Androstan-3-One + Uridine-5'-Diphosphate-Glucuronate → 5Alpha-Dihydrotestosterone Glucuronide + Uridine Diphosphate in the endoplasmic reticulum. UDP-Glucuronosyltransferase 1-10 Precursor, Microsomal (EC 2.4.1.17), encoded by UGT2B28.
- Testosterone + Uridine-5'-Diphosphate-Glucuronate → Uridine Diphosphate + Testosterone 3-Glucosiduronic Acid in the endoplasmic reticulum. UDP-Glucuronosyltransferase 1-10 Precursor, Microsomal (EC 2.4.1.17), encoded by (UGT2B28) or (UGT1A10) or (UGT1A8).
- 2 Oxygen + NADPH + Androst-4-Ene-3,17-Dione → 2 H2O + NADP+ + Estrone + Formate in the endoplasmic reticulum. Aromatase (EC 1.14.14.1), encoded by CYP19A1. Kinetic parameters determined for wild type aromatase and allozymes with tritiated androstenedione as substrate
- H+ + NADPH + Estrone → NADP+ + Estradiol in the endoplasmic reticulum. Testicular 17-Beta-Hydroxysteroid Dehydrogenase (EC 1.1.1.62), encoded by HSD17B7. Recombinant cDNA from human granulosa cells were purified and used in an enzyme assay, Km and Kcat values quantified
- H+ + NADH + Estrone → NAD+ + Estradiol in the endoplasmic reticulum. 17-Beta-Hydroxysteroid Dehydrogenase (EC 1.1.1.62), encoded by HSD17B2. microsomal NAD as cofactor HSD type 2 recheck/confirm comparmentalization - type 1: cytosol, types 2,3: microsomes NJ
- Estrone + Uridine-5'-Diphosphate-Glucuronate → Estrone 3-Glucosiduronic Acid + Uridine Diphosphate in the endoplasmic reticulum. UDP-Glucuronosyltransferase 1-10 Precursor, Microsomal (EC 2.4.1.17), encoded by (UGT1A10) or (UGT1A8).
- H+ [cytosol] + NADPH [endoplasmic reticulum] + Estrone [endoplasmic reticulum] → NADP+ [endoplasmic reticulum] + Estradiol [endoplasmic reticulum]. 17Beta-Estradiol 17-Dehydrogenase (EC 1.1.1.62, 1.1.1.64), encoded by (HSD17B7P2) or (HSD17B1) or (HSD17B2) or (HSD17B12) or (HSD17B11) or (HSD17B7) or (HSD17B8) or (HSD17B6).
- H+ + NADPH + Androst-4-Ene-3,17-Dione → NADP+ + 5Alpha-Androstane-3,17-Dione in the endoplasmic reticulum. 3-Oxo-5-Alpha-Steroid 4-Dehydrogenase (EC 1.3.99.5), encoded by (SRD5A1) or (SRD5A2). PMID 14643063. see PMID: 14643063 there are actually two types, but the difference between them lies in optimal pH function - grouped as one reaction at his point to eliminate redundancy. NADP known to be cofactor NJ
- H+ + NADH + 5Alpha-Androstane-3,17-Dione ⇌ Androsterone + NAD+ in the endoplasmic reticulum. 3 Alpha-Hydroxysteroid Dehydrogenase (Type 3) (EC 1.1.1.225), encoded by AKR1C4. PMID 14643063. Microsomal rxn see PMID: 14643063 substrate specificity still not clear (nad vs nadp) NJ
- 1.5 Oxygen + Androsterone + H+ + NADPH → 2 H2O + NADP+ + 16Alpha-Hydroxydehydroepiandrosterone in the endoplasmic reticulum. 17-Beta-Hydroxysteroid Dehydrogenase (Type 7) (EC 1.1.1.62), encoded by HSD17B7. PMID 14643063. see PMID: 14643063 inferred use of O2 for oxidation - biochemical details have not yet been experimentally elucidated NJ
- H+ + NADH + 16Alpha-Hydroxydehydroepiandrosterone → H2O + NAD+ + 5Alpha-Androstane-3,17-Dione in the endoplasmic reticulum. 3 Beta-Hydroxysteroid Dehydrogenase Type 1 (EC 1.1.1.62), encoded by HSD3B2. PMID 14643063. see PMID: 14643063 specific cofactors/etc have not yet been determined - largely inferred NJ
- H+ + NADPH + 5Alpha-Androstane-3,17-Dione ⇌ Androsterone + NADP+ in the endoplasmic reticulum. 3 Alpha-Hydroxysteroid Dehydrogenase (Type 3) (EC 1.1.1.225), encoded by AKR1C4. PMID 14643063. Microsomal rxn see PMID: 14643063 substrate specificity still not clear (nad vs nadp) NJ
- Androsterone + Uridine-5'-Diphosphate-Glucuronate → Androsterone 3-Glucosiduronic Acid + Uridine Diphosphate in the endoplasmic reticulum. UDP-Glucuronosyltransferase 1-10 Precursor, Microsomal (EC 2.4.1.17), encoded by (UGT2B28) or (UGT1A10) or (UGT1A8) or (UGT2B7) or (UGT2B17).
- H+ + NADPH + 16Alpha-Hydroxydehydroepiandrosterone → H2O + NADP+ + 5Alpha-Androstane-3,17-Dione in the endoplasmic reticulum. 3 Beta-Hydroxysteroid Dehydrogenase Type 1, encoded by HSD3B2. PMID 14643063. see PMID: 14643063 specific cofactors/etc have not yet been determined - largely inferred NJ
- H+ + NADPH + Androst-4-Ene-3,17-Dione → NADP+ + Testosterone in the endoplasmic reticulum. Testicular 17-Beta-Hydroxysteroid Dehydrogenase (EC 1.1.1.62), encoded by HSD17B3. Human kidney cell line used and Km/Vmax quantified
- H2O + 17Alpha-Hydroxypregnenolone Sulfate ⇌ H+ + 17Alpha-Hydroxypregnenolone + Sulfate in the endoplasmic reticulum. Steryl-Sulfatase (EC 3.1.6.2), encoded by STS.
- NAD+ + 17Alpha-Hydroxypregnenolone → H+ + NADH + 17Alpha-Hydroxyprogesterone in the endoplasmic reticulum. 3 Beta-Hydroxysteroid Dehydrogenase/Delta 5->4-Isomerase Type I (EC 1.1.1.62), encoded by HSD3B2. Human 3betaHSD type1 recombinantly expressed in baculovirus, kinetic parameters determined using 17alpha-hydroxypregnenolone as substrate and isomerase activity quantified with dehydroepiandrosterone as substrate
- 0.5 Oxygen + H+ + NADPH + 17Alpha-Hydroxyprogesterone → Acetaldehyde + H2O + NADP+ + Androst-4-Ene-3,17-Dione in the endoplasmic reticulum. Cytochrome P450 17A1 (EC 1.14.99.9), encoded by CYP17A1. ER noted in locuslink ref - RETURN AND CHECK AFTER DEEPER LIT SEARCH NJ. Kinetic parameters quantified using microsomal proteins from fetal testicular tissue with tritiated hydroxy-progesterone as substrate
- Oxygen + H+ + NADPH + 17Alpha-Hydroxyprogesterone → 11-Deoxycortisol + H2O + NADP+ in the endoplasmic reticulum. Steroid 21-Hydroxylase (EC 1.14.99.10), encoded by CYP21A2. aka CYP21B NJ. human cyp21a2 kinetic activity characterised in transfected cos-1 cells with tritiated hydroxy-progesterone and progesterone as substrates
- Oxygen + NADPH + 17Alpha-Hydroxyprogesterone → H2O + NADP+ + Androst-4-Ene-3,17-Dione + Acetate in the endoplasmic reticulum. RE1096R (EC 2.4.1.17), encoded by CYP17A1.
- 0.5 Oxygen + H+ + NADPH + 17Alpha-Hydroxypregnenolone → Acetaldehyde + H2O + NADP+ + 3Beta-Hydroxyandrost-5-En-17-One in the endoplasmic reticulum. Cytochrome P450 17A1 (EC 1.14.99.9), encoded by CYP17A1. ER noted in locuslink ref - RETURN AND CHECK AFTER DEEPER LIT SEARCH NJ. PMID_12915666 quantifies kinetic parameters using microsomal proteins from fetal testicular tissue with tritiated hydroxy-pregnenolone as substrate
- Oxygen + NADPH + 17Alpha-Hydroxypregnenolone → H2O + NADP+ + 3Beta-Hydroxyandrost-5-En-17-One + Acetate in the endoplasmic reticulum. RE1134R (EC 2.4.1.17), encoded by CYP17A1.
- H2O + Cholesterol Sulfate ⇌ H+ + Cholesterol + Sulfate in the endoplasmic reticulum. Steryl-Sulfatase (EC 3.1.6.2), encoded by STS.
- H2O + Pregnenolone Sulfate ⇌ H+ + Pregnenolone + Sulfate in the endoplasmic reticulum. Steryl-Sulfatase (EC 3.1.6.2), encoded by STS.
- NAD+ + Pregnenolone → H+ + NADH + Progesterone in the endoplasmic reticulum. 3 Beta-Hydroxysteroid Dehydrogenase/Delta 5->4-Isomerase Type I (EC 2.3.1.78), encoded by HSD3B2. progesterone prduction measured after the incubation of human granulosa cells with pregnenolone
- Oxygen + H+ + NADPH + Progesterone → H2O + NADP+ + 17Alpha-Hydroxyprogesterone in the endoplasmic reticulum. Cytochrome P450 17A1 (EC 1.14.99.9), encoded by CYP17A1. ER inferred from lit ref  - RETURN AND CHECK AFTER DEEPER LIT SEARCH NJ. Kinetic studies conducted with recombinant e.coli transfected with human p450c17 with progesterone used as substrate and 17alpha-hydroxyprogesterone formation quantified
- Oxygen + H+ + NADPH + Progesterone → 11-Deoxycorticosterone + H2O + NADP+ in the endoplasmic reticulum. Steroid 21-Hydroxylase (EC 1.14.99.10), encoded by CYP21A2. aka CYP21B NJ. human cyp21a2 kinetic activity characterised in transfected cos-1 cells with tritiated hydroxy-progesterone and progesterone as substrates
- Oxygen + H+ + NADPH + Pregnenolone → H2O + NADP+ + 17Alpha-Hydroxypregnenolone in the endoplasmic reticulum. Cytochrome P450 17A1 (EC 1.14.99.9), encoded by CYP17A1. cytosolic by default - RETURN AND CHECK AFTER DEEPER LIT SEARCH NJ. Kinetic studies conducted with recombinant e.coli transfected with human p450c17 with pregnenolone as substrate
- H2O + Estrone 3-Sulfate → H+ + Estrone + Sulfate in the endoplasmic reticulum. Steryl-Sulfatase (EC 3.1.6.2), encoded by STS.
- 3'-Phosphoadenylyl Sulfate + Testosterone → H+ + Adenosine 3,5-Bismonophosphate + Testosterone Sulfate in the cytosol. Testosterone Sulfotransferase (EC 2.8.2.2), encoded by (SULT1A3) or (SULT2A1).
- Bilirubin + 2 Uridine-5'-Diphosphate-Glucuronate → Bis(Beta-Glucosyluronate)Bilirubin + 2 Uridine Diphosphate in the endoplasmic reticulum. UDP-Glucuronosyltransferase 1-10 Precursor, Microsomal (EC 2.4.1.17), encoded by (UGT1A10) or (UGT1A8) or (UGT1A7) or (UGT1A6) or (UGT1A5) or (UGT1A9) or (UGT1A4) or (UGT1A1) or (UGT1A3).
- Uridine-5'-Diphosphate-Glucuronate + 3Alpha-Hydroxy-5Beta-Androstan-17-One → 3Alpha-Hydroxy-5Beta-Androstan-17-One 3-Glucosiduronic Acid + Uridine Diphosphate in the endoplasmic reticulum. UDP-Glucuronosyltransferase 1-10 Precursor, Microsomal (EC 2.4.1.17), encoded by (UGT1A10) or (UGT1A8).
- Oxygen + NADPH + 17Alpha-Hydroxyprogesterone → H2O + NADP+ + Acetate + Androst-4-Ene-3,17-Dione in the mitochondrion. RE1096 (EC 2.4.1.17), encoded by CYP17A1.
- H2O + 17Alpha-Hydroxypregnenolone Sulfate ⇌ H+ + Sulfate + 17Alpha-Hydroxypregnenolone in the cytosol. Steryl-Sulfatase (EC 3.1.6.2), encoded by STS.
- NAD+ + 17Alpha-Hydroxypregnenolone → H+ + NADH + 17Alpha-Hydroxyprogesterone in the cytosol. 3 Beta-Hydroxysteroid Dehydrogenase/Delta 5->4-Isomerase Type I (EC 5.3.3.1), encoded by HSD3B1. Human 3betaHSD type1 recombinantly expressed in baculovirus, kinetic parameters determined using 17alpha-hydroxypregnenolone as substrate and isomerase activity quantified with dehydroepiandrosterone as substrate
- Oxygen + NADPH + 17Alpha-Hydroxyprogesterone → H2O + NADP+ + Acetate + Androst-4-Ene-3,17-Dione in the cytosol. RE1096 (EC 2.4.1.17), no gene assigned.
- NADP+ + Testosterone ⇌ H+ + NADPH + Androst-4-Ene-3,17-Dione in the cytosol. 17Beta-Estradiol 17-Dehydrogenase (EC 1.1.1.62), encoded by RDH8.
- Oxygen + H+ + NADPH + Androst-4-Ene-3,17-Dione → H2O + NADP+ + 19-Hydroxyandrost-4-Ene-3,17-Dione in the cytosol. Hydroxylation of Androst-4-Ene-3, 17-Dione (EC 1.14.14.1), encoded by CYP2D6. smiley solution for gap filling
- Oxygen + H+ + NADPH + 17Alpha-Hydroxyprogesterone → 11-Deoxycortisol + H2O + NADP+ in the cytosol. Steroid 21-Monooxygenase (EC 1.14.99.10), encoded by CYP21A2.
- Oxygen + H+ + NADPH + 17Alpha-Hydroxyprogesterone → H2O + NADP+ + 4-Pregnene-11Beta,17Alpha-Diol-3,20-Dione in the cytosol. Steroid, Reduced-Adrenal-Ferredoxin:Oxygen Oxidoreductase (11-Hydroxylating) (EC 1.14.15.4), encoded by (CYP11B1) or (CYP11B2).
- H2O + NADP+ + 4-Pregnene-11Beta,17Alpha-Diol-3,20-Dione → Oxygen + H+ + NADPH + 11Beta-Hydroxyprogesterone in the cytosol. Steroid, Hydrogen-Donor:Oxygen Oxidoreductase (17-Alpha-Hydroxylating) (EC 1.14.99.9), encoded by CYP17A1.
- Oxygen + H+ + NADPH + 11Beta-Hydroxyprogesterone → H2O + NADP+ + Corticosterone in the cytosol. 11Beta-Hydroxyprogesterone, Hydrogen-Donor:Oxygen Oxidoreductase (21-Hydroxylating) (EC 1.14.99.10), encoded by CYP21A2.
- Oxygen + NADPH + 17Alpha-Hydroxypregnenolone → H2O + NADP+ + Acetate + 3Beta-Hydroxyandrost-5-En-17-One in the cytosol. RE1134 (EC 2.4.1.17), no gene assigned.
- 3'-Phosphoadenylyl Sulfate + 3Beta-Hydroxyandrost-5-En-17-One → H+ + Adenosine 3,5-Bismonophosphate + 3Beta-Hydroxyandrost-5-En-17-One 3-Sulfate in the cytosol. Dehydroepiandrosterone Sulfotransferase (EC 2.8.2.2), encoded by (SULT1E1) or (SULT1A3) or (SULT2A1).
- H2O + 3Beta-Hydroxyandrost-5-En-17-One 3-Sulfate → H+ + 3Beta-Hydroxyandrost-5-En-17-One + Sulfate in the cytosol. Steryl-Sulfatase (EC 3.1.6.2), encoded by STS.
- H2O + Cholesterol Sulfate ⇌ H+ + Cholesterol + Sulfate in the cytosol. Steryl-Sulfatase (EC 3.1.6.2), encoded by STS.
- 3'-Phosphoadenylyl Sulfate + Cholesterol → H+ + Adenosine 3,5-Bismonophosphate + Cholesterol Sulfate in the cytosol. Steroid Sulfotransferase (EC 2.8.2.2), encoded by (SULT1A3) or (SULT2B1).
- Oxygen + 2 H+ + Cholesterol + 2 Reduced-Adrenal-Ferredoxin → H2O + 20-Hydroxycholesterol + 2 Oxidized-Adrenal-Ferredoxin in the cytosol. Cholesterol:Oxygen Oxidoreductase (Side-Chain-Cleaving) (EC 1.14.15.6), encoded by CYP11A1.
- Oxygen + H+ + NADPH + 20-Hydroxycholesterol → H2O + NADP+ + 17Alpha,20Alpha-Dihydroxycholesterol in the cytosol. 20Alpha-Hydroxycholesterol, Hydrogen-Donor:Oxygen Oxidoreductase (17-Alpha-Hydroxylating) (EC 1.14.99.9), encoded by CYP17A1.
- 2 Oxygen + 4 H+ + 4 Reduced-Adrenal-Ferredoxin + 17Alpha,20Alpha-Dihydroxycholesterol → 3 H2O + 4-Methylpentanal + 17Alpha-Hydroxypregnenolone + 4 Oxidized-Adrenal-Ferredoxin in the cytosol. 17Alpha, 20Alpha-Dihydroxycholesterol:Oxygen Oxidoreductase (Side-Chain-Cleaving) (EC 1.14.15.6), encoded by CYP11A1.
- Oxygen + H+ + NADPH + 17Alpha-Hydroxypregnenolone → H2O + NADP+ + 17Alpha,21-Dihydroxypregnenolone in the cytosol. 17Alpha-Hydroxypregnenolone, Hydrogen-Donor:Oxygen Oxidoreductase (21-Hydroxylating) (EC 1.14.99.10), encoded by CYP21A2.
- NAD+ + 17Alpha,21-Dihydroxypregnenolone → 11-Deoxycortisol + H+ + NADH in the cytosol. 3Beta-Hydroxy-Delta5-Steroid Dehydrogenase (EC 1.1.1.145, 5.3.3.1), encoded by (HSD3B1) or (HSD3B2).
- Oxygen + 2 H+ + Reduced-Ferredoxin + 17Alpha,21-Dihydroxypregnenolone → H2O + Oxidized-Ferredoxin + 11Beta,17Alpha,21-Trihydroxypregnenolone in the cytosol. 17Alpha, 21-Dihydroxypregnenolone:Oxygen Oxidoreductase (11-Hydroxylating) (EC 1.14.15.4), encoded by (CYP11B1) or (CYP11B2).
- NAD+ + 11Beta,17Alpha,21-Trihydroxypregnenolone → H+ + NADH + Cortisol in the cytosol. 3Beta-Hydroxy-Delta5-Steroid Dehydrogenase (EC 1.1.1.145, 5.3.3.1), encoded by (HSD3B1) or (HSD3B2).
- Oxygen + H+ + 2 NADPH + Cortisol → 2 H2O + 2 NADP+ + Acetate + 11Beta-Hydroxyandrost-4-Ene-3,17-Dione in the cytosol. RE2768, no gene assigned.
- H2O + NADP+ + Cortisol → Oxygen + H+ + NADPH + 4-Pregnene-11Beta,17Alpha-Diol-3,20-Dione in the cytosol. 21-Deoxycortisol, Hydrogen-Donor:Oxygen Oxidoreductase (21-Hydroxylating) (EC 1.14.99.10), encoded by CYP21A2.
- NADP+ + Cortisol → H+ + NADPH + Cortisone in the cytosol. 11Beta-Hydroxysteroid Dehydrogenase (EC 1.1.1.146), encoded by HSD11B1.
- H+ + NADPH + 4-Methylpentanal → NADP+ + 4-Methylpentan-1-Ol in the cytosol. Aldehyde Reductase (EC 1.1.1.21), encoded by (AKR1B1) or (AKR1B10).
- Oxygen + 2 H+ + 20-Hydroxycholesterol + 2 Reduced-Adrenal-Ferredoxin → H2O + 2 Oxidized-Adrenal-Ferredoxin + Cholest-5-En-3Beta,20R,22R-Triol in the cytosol. 20Alpha-Hydroxycholesterol:Oxygen Oxidoreductase (Side-Chain-Cleaving) (EC 1.14.15.6), encoded by CYP11A1.
- H2O + Pregnenolone Sulfate ⇌ H+ + Sulfate + Pregnenolone in the cytosol. Steryl-Sulfatase (EC 3.1.6.2), encoded by STS.
- NAD+ + Pregnenolone → H+ + NADH + Progesterone in the cytosol. 3 Beta-Hydroxysteroid Dehydrogenase/Delta 5->4-Isomerase Type I (EC 2.3.1.78), encoded by HSD3B1. progesterone prduction measured after the incubation of human granulosa cells with pregnenolone
- H+ + NADPH + Progesterone → NADP+ + (20S)-20-Hydroxypregn-4-En-3-One in the cytosol. Aldo-Keto Reductase Family 1, Member C1 (Chlordecone Reductase (EC 1.3.1.20), encoded by AKR1C1.
- Oxygen + H+ + NADPH + Progesterone → H2O + NADP+ + 17Alpha-Hydroxyprogesterone in the cytosol. Steroid 17Alpha-Monooxygenase (EC 1.14.99.9), encoded by CYP17A1.
- Oxygen + H+ + NADPH + Progesterone → H2O + NADP+ + 11Beta-Hydroxyprogesterone in the cytosol. Progesterone, Reduced Ferredoxin:Oxygen Oxidoreductase (11-Hydroxylating) (EC 1.14.15.4), encoded by (CYP11B1) or (CYP11B2).
- NADP+ + 5Alpha-Pregnane-3,20-Dione ⇌ H+ + NADPH + Progesterone in the cytosol. Transferred to 1.3.1.30 And 1.3.1.22, no gene assigned.
- Oxygen + H+ + NADPH + Progesterone → 11-Deoxycorticosterone + H2O + NADP+ in the cytosol. Steroid 21-Monooxygenase (EC 1.14.99.10), encoded by CYP21A2.
- 11-Deoxycorticosterone + Oxygen + 2 H+ + Reduced-Ferredoxin → H2O + Corticosterone + Oxidized-Ferredoxin in the cytosol. 11-Deoxycorticosterone, Reduced Ferredoxin:Oxygen Oxidoreductase (11-Hydroxylating) (EC 1.14.15.4), encoded by (CYP11B1) or (CYP11B2).
- 3'-Phosphoadenylyl Sulfate + Pregnenolone → H+ + Adenosine 3,5-Bismonophosphate + Pregnenolone Sulfate in the cytosol. Steroid Sulfotransferase (EC 2.8.2.2), encoded by (SULT1A3) or (SULT2B1) or (SULT2A1).
- Oxygen + H+ + NADPH + Pregnenolone → H2O + NADP+ + 21-Hydroxypregnenolone in the cytosol. Formation of 21-Hydroxypregnenolone (EC 1.14.99.10), encoded by CYP21A2. smiley solution for gap filling
- Oxygen + H+ + NADPH + Pregnenolone → H2O + NADP+ + 21-Hydroxypregnenolone in the cytosol. Pregnenolone, Hydrogen-Donor:Oxygen Oxidoreductase (21-Hydroxylating) (EC 1.14.99.10), encoded by CYP21A2.
- NAD+ + 21-Hydroxypregnenolone → 11-Deoxycorticosterone + H+ + NADH in the cytosol. 3Beta-Hydroxy-Delta5-Steroid Dehydrogenase (EC 1.1.1.145, 5.3.3.1), encoded by (HSD3B1) or (HSD3B2).
- Oxygen + H+ + NADPH + Pregnenolone → H2O + NADP+ + 3Beta,7Alpha-Dihydroxy-5-Pregnen-20-One in the cytosol. Pregnenolone, NADPH:Oxygen Oxidoreductase (7Alpha-Hydroxylating) (EC 1.14.13.100), encoded by CYP7B1.
- NAD+ + Pregnenolone → H+ + NADH + Pregn-5-Ene-3,20-Dione in the cytosol. 3Beta-Hydroxy-Delta5-Steroid Dehydrogenase (EC 1.1.1.145), encoded by (HSD3B1) or (HSD3B2).
- Pregn-5-Ene-3,20-Dione → Progesterone in the cytosol. Steroid Delta-Isomerase (EC 5.3.3.1), encoded by (HSD3B1) or (HSD3B2).
- H2O + 17Alpha-Hydroxypregnenolone Sulfate ⇌ H+ + Sulfate + 17Alpha-Hydroxypregnenolone in the Golgi apparatus. Steryl-Sulfatase (EC 3.1.6.2), encoded by STS.
- H2O + Cholesterol Sulfate ⇌ H+ + Cholesterol + Sulfate in the Golgi apparatus. Steryl-Sulfatase (EC 3.1.6.2), encoded by STS. IT - fixed proton
- H2O + Pregnenolone Sulfate ⇌ H+ + Sulfate + Pregnenolone in the Golgi apparatus. Steryl-Sulfatase (EC 3.1.6.2), encoded by STS. IT - fixed proton
- H2O + 17Alpha-Hydroxypregnenolone Sulfate ⇌ H+ + Sulfate + 17Alpha-Hydroxypregnenolone in the lysosome. Steryl-Sulfatase (EC 3.1.6.2), encoded by STS.
- H2O + Cholesterol Sulfate ⇌ H+ + Sulfate + Cholesterol in the lysosome. Steryl-Sulfatase (EC 3.1.6.2), encoded by STS. IT - fixed proton
- H2O + Pregnenolone Sulfate ⇌ H+ + Sulfate + Pregnenolone in the lysosome. Steryl-Sulfatase (EC 3.1.6.2), encoded by STS. IT - fixed proton
- Oxygen + NADPH + 17Alpha-Hydroxypregnenolone → H2O + NADP+ + Acetate + 3Beta-Hydroxyandrost-5-En-17-One in the mitochondrion. RE1134 (EC 2.4.1.17), encoded by CYP17A1.
- H+ + NADH + 16Alpha-Hydroxyestrone → NAD+ + Estriol in the endoplasmic reticulum. ESTR2r (EC 6.2.1.2), no gene assigned.
- Oxygen + H+ + NADPH + Cholesterol → H2O + NADP+ + Cholest-5-En-3Beta,22R-Diol in the mitochondrion. HMR 1927 (EC 1.14.13.-), encoded by (CYP2E1) or (CYP4V2) or (COQ6).
- Oxygen + H+ + NADPH + Cholest-5-En-3Beta,22R-Diol → H2O + NADP+ + Cholest-5-En-3Beta,20R,22R-Triol in the mitochondrion. 22Beta-Hydroxycholesterol:Oxygen Oxidoreductase (Side-Chain-Cleaving) (EC 1.14.15.16), encoded by CYP11A1.
- Oxygen + H+ + NADPH + Cholest-5-En-3Beta,20R,22R-Triol → 2 H2O + NADP+ + 4-Methylpentanal + Pregnenolone in the mitochondrion. 20Alpha, 22Beta-Dihydroxycholesterol, Ferredoxin:Oxygen Oxidoreductase (Side-Chain-Cleaving) (EC 1.14.15.16), encoded by CYP11A1.
- NADP+ + 3Alpha-Hydroxy-5Alpha-Pregnan-20-One ⇌ H+ + NADPH + 5Alpha-Pregnane-3,20-Dione in the cytosol. 3Alpha-Hydroxysteroid 3-Dehydrogenase (Re-Specific) (EC 1.1.1.213), encoded by (AKR1C4) or (AKR1C1) or (AKR1C2) or (AKR1C3).
- Iodine + L-Tyrosine → H+ + 3-Iodo-L-Tyrosine + Hydroiodic Acid in the cytosol. HMR_6793 (EC 1.11.1.8), encoded by TPO.
- 3-Iodo-L-Tyrosine + Iodine → H+ + 3,5-Diiodo-L-Tyrosine + Hydroiodic Acid in the cytosol. HMR_6794 (EC 1.11.1.8), encoded by TPO.
- H2O + 3Alpha,7Alpha,12Alpha-Trihydroxy-5Beta-Cholest-24-Enoyl Coenzyme A → (24R,25R)-3Alpha,7Alpha,12Alpha,24-Tetrahydroxy-5Beta-Cholestan-26-Oyl Coenzyme A in the mitochondrion. 3Alpha, 7Alpha, 12Alpha-Trihydroxy-5Beta-Cholest-24-Enoyl Coenzyme A Hydratase (EC 4.2.1.107), encoded by HSD17B4.
- NAD+ + (24R,25R)-3Alpha,7Alpha,12Alpha,24-Tetrahydroxy-5Beta-Cholestan-26-Oyl Coenzyme A ⇌ H+ + NADH + 3A,7A,12A-Trihydroxy-5B-24-Oxocholestanoyl Coenzyme A in the mitochondrion. 3-Hydroxyacyl Coenzyme A Dehydrogenase (EC 1.1.1.35, 1.1.1.211), encoded by (HSD17B10) or (HADHA) or (HADH).
- 3'-Phosphoadenylyl Sulfate + Estrone → H+ + Adenosine 3,5-Bismonophosphate + Estrone 3-Sulfate in the cytosol. Estrogen Sulfotransferase (EC 2.8.2.4), encoded by (SULT1E1) or (SULT1A1) or (SULT1A3).
- H2O + Estrone 3-Sulfate → H+ + Estrone + Sulfate in the cytosol. Steryl-Sulfatase (EC 3.1.6.2), encoded by STS.
- H+ + NADPH + Estrone ⇌ NADP+ + Estradiol in the cytosol. Testicular 17-Beta-Hydroxysteroid Dehydrogenase (EC 1.1.1.62), encoded by (HSD17B1) or (HSD17B8). direct enzymatic rates quantified in human brain tissue